Tyrosine metabolism in Corallococcus coralloides DSM 2259
Subsystem of KBase model GCF_000255295.1, a genome-scale metabolic model of Corallococcus coralloides DSM 2259. It holds 3 reactions and 2 genes.
The model file names no subsystems; reactions are grouped by the subsystem or pathway that their identifiers have in BiGG, VMH, KEGG or MetaCyc, so a group may be only a fragment of its pathway.

- H2O + NAD + 5-Carboxymethyl-2-hydroxymuconic semialdehyde -> NADH + 2 H+ + 5-Carboxymethyl-2-hydroxymuconate in the cytosol. 5-carboxymethyl-2-hydroxymuconic-semialdehyde:NAD+ oxidoreductase (EC 1.1.1.312, 1.2.1.45, 1.2.1.60), encoded by COCOR_RS04370.
- H+ + 5-Carboxy-2-oxohept-3-enedioate -> CO2 + 2-Hydroxyhepta-2,4-dienedioate in the cytosol. 5-Oxopent-3-ene-1,2,5-tricarboxylate carboxy-lyase (EC 4.1.1.68), encoded by COCOR_RS32345.
- 2-Hydroxyhepta-2,4-dienedioate -> 2-Oxohept-3-enedioate in the cytosol. rxn02885 (EC 5.3.2.M1, 5.3.3.-), encoded by COCOR_RS32345.